One subsystem of AGORA2 Bacillus thuringiensis serovar konkukian str 97 27, a genome-scale metabolic model of Bacillus thuringiensis serovar konkukian str 97 27, version 2.01: 13 reactions and 21 genes.

reaction | equation | compartment | EC | gene rule | PMID
Acetyl Coenzyme A C-Acetyltransferase | 2 Acetyl-CoA <-> Acetoacetyl-CoA + CoA | cytosol | 2.3.1.9 | BT9727_5028 or (BT9727_3765 or BT9727_4718 or BT9727_3379) or (BT9727_3765 or BT9727_4718 or BT9727_3379) | -
anthranilate synthase | chorismate + L-glutamine -> anthranilate + L-glutamate + H+ + Pyruvate | cytosol | 4.1.3.27 | 281309.8.1195_1.peg or 281309.8.1196_2.peg | -
anthranilate phosphoribosyltransferase | anthranilate + 5-Phospho-alpha-D-ribose 1-diphosphate -> Diphosphate + N-(5-Phospho-D-ribosyl)anthranilate | cytosol | 2.4.2.18 | 281309.8.1197_5.peg | -
phosphoribosylanthranilate isomerase | N-(5-Phospho-D-ribosyl)anthranilate <-> 1-(2-Carboxyphenylamino)-1-deoxy-D-ribulose 5-phosphate | cytosol | 5.3.1.24 | 281309.8.1199_6.peg | -
indole-3-glycerol-phosphate synthase | 1-(2-Carboxyphenylamino)-1-deoxy-D-ribulose 5-phosphate + H+ -> C-(3-Indolyl)-glycerol 3-phosphate + CO2 + H2O | cytosol | 4.1.1.48 | 281309.8.1198_9.peg | -
tryptophan synthase (indoleglycerol phosphate) | C-(3-Indolyl)-glycerol 3-phosphate + L-serine -> Glyceraldehyde 3-phosphate + H2O + L-tryptophan | cytosol | 4.2.1.20 | 281309.8.1200_11.peg or 281309.8.1201_10.peg | -
(1S,2R)-1-C-(indol-3-yl)glycerol 3-phosphate | C-(3-Indolyl)-glycerol 3-phosphate <-> Glyceraldehyde 3-phosphate + Indole | cytosol | 4.2.1.20 | BT9727_1141 and BT9727_1142 | -
tryptophan synthase (indole) | Indole + L-serine -> H2O + L-tryptophan | cytosol | 4.2.1.122, 4.2.1.20 | BT9727_1142 and BT9727_1141 | -
Tryptophan 2-monooxygenase | O2 + L-tryptophan -> CO2 + H2O + Indole-3-acetamide | cytosol | 1.13.12.3 | BT9727_1764 or BT9727_1846 | -
L-Tryptophan:Oxygen 2, 3-Oxidoreductase (Decyclizing) | O2 + L-tryptophan -> N-formyl-L-kynurenine | cytosol | 1.13.11.11, 1.13.11.52 | BT9727_2521 | -
N-Formyl-L-Kynurenine Amidohydrolase | N-formyl-L-kynurenine + H2O -> L-kynurenine + Formate + H+ | cytosol | 3.5.1.9 | BT9727_2522 or BT9727_0329 | -
anthranilate synthase 2 | chorismate + Ammonium -> anthranilate + H2O + H+ + Pyruvate | cytosol | 4.1.3.27 | BT9727_1137 and BT9727_1136 | -
3-Hydroxy-L-Kynurenine Hydrolase | H2O + 3-hydroxy-L-kynurenine -> 3-hydroxyanthranilate + L-alanine | cytosol | 3.7.1.3 | BT9727_2523 | -

Subsystem: Tryptophan metabolism